One subsystem of blankName (saracardoso/Metabolic_Models), a genome-scale metabolic model of Homo sapiens: 40 reactions and 25 genes.

reaction | equation | compartment | EC | gene rule | PMID
MAR00859 | LacCer pool + UDP-N-acetylglucosamine -> H+ + lc3Cer + UDP | cytosol | 2.4.1.206 | B3GNT5 | - Closed in the default model.
MAR00860 | lc3Cer + UDP-galactose -> H+ + lc4Cer + UDP | cytosol | 2.4.1.86 | B3GALT2 or B3GALT1 or B3GALT5 | - Closed in the default model.
MAR00864 | GDP-L-fucose + lc4Cer -> GDP + H+ + IV2Fuc-Lc4Cer | cytosol | 2.4.1.69 | FUT1 or FUT2 | - Closed in the default model.
MAR00867 | IV2Fuc-Lc4Cer + UDP-N-acetyl-D-galactosamine -> H+ + type I A glycolipid + UDP | cytosol | 2.4.1.40 | ABO | - Closed in the default model.
MAR00870 | GDP-L-fucose + type I A glycolipid -> fucacgalfucgalacglcgalgluside heparan sulfate + GDP + H+ | cytosol | 2.4.1.65 | FUT5 or FUT6 or FUT3 | - Closed in the default model.
MAR00868 | IV2Fuc-Lc4Cer + UDP-galactose -> H+ + type I B glycolipid + UDP | cytosol | 2.4.1.37 | ABO | - Closed in the default model.
MAR00865 | lc4Cer + UDP-galactose -> G00038 + H+ + UDP | cytosol | 2.4.1.87 | GBGT1 | - Closed in the default model.
MAR00866 | G00038 + GDP-L-fucose -> GDP + H+ + type I B glycolipid | cytosol | 2.4.1.69 | FUT1 or FUT2 | - Closed in the default model.
MAR00875 | lc3Cer + UDP-galactose -> H+ + paragloboside + UDP | cytosol | 2.4.1.- | B4GALT1 or B4GALT2 or B4GALT4 or B4GALT3 | - Closed in the default model.
MAR00876 | CMP-N-acetylneuraminate + paragloboside -> CMP + H+ + sialyl-3-paragloboside | cytosol | 2.4.99.10 | ST3GAL6 | - Closed in the default model.
MAR00877 | CMP-N-acetylneuraminate + sialyl-3-paragloboside -> 3,8-LD1 + CMP + H+ | cytosol | 2.4.99.8 | ST8SIA1 | - Closed in the default model.
MAR00878 | GDP-L-fucose + sialyl-3-paragloboside -> GDP + H+ + IV3NeuAc,III3Fuc-nLc4Cer | cytosol | 2.4.1.152, 2.4.1.- | FUT9 or FUT7 or FUT4 | - Closed in the default model.
MAR00883 | GDP-L-fucose + paragloboside -> GDP + H+ + IV2Fuc-nLc4Cer | cytosol | 2.4.1.69 | FUT1 or FUT2 | - Closed in the default model.
MAR00884 | IV2Fuc-nLc4Cer + UDP-N-acetyl-D-galactosamine -> H+ + type II A antigen + UDP | cytosol | 2.4.1.40 | ABO | - Closed in the default model.
MAR00885 | type II A antigen + UDP-galactose -> G00057 + H+ + UDP | cytosol | 2.4.1.- | - | - Closed in the default model.
MAR00886 | G00057 + GDP-L-fucose -> GDP + H+ + type III H glycolipid | cytosol | 2.4.1.69 | FUT1 or FUT2 | - Closed in the default model.
MAR00887 | type III H glycolipid + UDP-N-acetyl-D-galactosamine -> H+ + type III A glycolipid + UDP | cytosol | 2.4.1.40 | ABO | - Closed in the default model.
MAR00889 | paragloboside + UDP-N-acetylglucosamine -> H+ + nLc5Cer + UDP | cytosol | 2.4.1.149, 2.4.1.- | B3GNT2 or B4GAT1 or B3GNT4 or B3GNT3 | - Closed in the default model.
MAR00890 | nLc5Cer + UDP-galactose -> H+ + nLc6Cer + UDP | cytosol | 2.4.1.- | B4GALT1 or B4GALT2 or B4GALT4 or B4GALT3 | - Closed in the default model.
MAR00891 | nLc6Cer + UDP-N-acetylglucosamine -> H+ + nLc7Cer + UDP | cytosol | 2.4.1.149, 2.4.1.- | B3GNT2 or B4GAT1 or B3GNT4 or B3GNT3 | - Closed in the default model.
MAR00892 | nLc7Cer + UDP-galactose -> H+ + nLc8Cer + UDP | cytosol | 2.4.1.- | B3GNT3 | - Closed in the default model.
MAR00893 | GDP-L-fucose + nLc8Cer -> G00084 + GDP + H+ | cytosol | 2.4.1.152, 2.4.1.65, 2.4.1.- | FUT5 or FUT6 or FUT3 or FUT9 or FUT4 | - Closed in the default model.
MAR00894 | G00084 + GDP-L-fucose -> G00085 + GDP + H+ | cytosol | 2.4.1.152, 2.4.1.65, 2.4.1.- | FUT5 or FUT6 or FUT3 or FUT9 or FUT4 | - Closed in the default model.
MAR00895 | G00085 + GDP-L-fucose -> G00086 + GDP + H+ | cytosol | 2.4.1.152, 2.4.1.65, 2.4.1.- | FUT5 or FUT6 or FUT3 or FUT9 or FUT4 | - Closed in the default model.
MAR00898 | GDP-L-fucose + nLc6Cer -> GDP + H+ + VI2Fuc-nLc6 | cytosol | 2.4.1.69 | FUT1 or FUT2 | - Closed in the default model.
MAR00899 | GDP-L-fucose + VI2Fuc-nLc6 -> G00081 + GDP + H+ | cytosol | 2.4.1.152, 2.4.1.65, 2.4.1.- | FUT5 or FUT6 or FUT3 or FUT9 or FUT4 | - Closed in the default model.
MAR00900 | G00081 + GDP-L-fucose -> G00082 + GDP + H+ | cytosol | 2.4.1.152, 2.4.1.65, 2.4.1.- | FUT5 or FUT6 or FUT3 or FUT9 or FUT4 | - Closed in the default model.
MAR00901 | UDP-galactose + VI2Fuc-nLc6 -> G00083 + H+ + UDP | cytosol | 2.4.1.37 | ABO | - Closed in the default model.
MAR00902 | UDP-N-acetyl-D-galactosamine + VI2Fuc-nLc6 -> G00072 + H+ + UDP | cytosol | 2.4.1.40 | ABO | - Closed in the default model.
MAR00903 | G00072 + UDP-galactose -> G00073 + H+ + UDP | cytosol | 2.4.1.- | - | - Closed in the default model.
MAR00904 | G00073 + GDP-L-fucose -> G00074 + GDP + H+ | cytosol | 2.4.1.69 | FUT1 or FUT2 | - Closed in the default model.
MAR00905 | G00074 + UDP-N-acetyl-D-galactosamine -> H+ + type IIIAb + UDP | cytosol | 2.4.1.40 | ABO | - Closed in the default model.
MAR00906 | nLc6Cer + UDP-N-acetylglucosamine -> G00077 + H+ + UDP | cytosol | 2.4.1.150 | GCNT2 | - Closed in the default model.
MAR00907 | G00077 + UDP-galactose -> H+ + iso-nLc8Cer + UDP | cytosol | 2.4.1.- | - | - Closed in the default model.
MAR00908 | GDP-L-fucose + iso-nLc8Cer -> GDP + H+ + monofucosyllactoisooctaosylceramide | cytosol | 2.4.1.69 | FUT1 or FUT2 | - Closed in the default model.
MAR00909 | GDP-L-fucose + monofucosyllactoisooctaosylceramide -> G00079 + GDP + H+ | cytosol | 2.4.1.69 | FUT1 or FUT2 | - Closed in the default model.
MAR00910 | CMP-N-acetylneuraminate + nLc6Cer -> CMP + H+ + VI3NeuAc-nLc6Cer | cytosol | 2.4.99.10 | ST3GAL6 | - Closed in the default model.
MAR00911 | GDP-L-fucose + nLc6Cer -> GDP + H+ + III3Fuc-nLc6Cer | cytosol | 2.4.1.152, 2.4.1.65, 2.4.1.- | FUT5 or FUT6 or FUT3 or FUT9 or FUT4 | - Closed in the default model.
MAR00873 | G00040 + GDP + H+ -> GDP-L-fucose + type I B glycolipid | cytosol | 2.4.1.65 | FUT5 or FUT6 or FUT3 | - Closed in the default model.
MAR00912 | sphingosine + UDP-galactose -> H+ + psychosine + UDP | cytosol | 2.4.1.23 | - | - Closed in the default model.

Genes: B3GNT5, B3GALT2, B3GALT1, B3GALT5, FUT1, FUT2, GBGT1, ABO, FUT5, FUT6, FUT3, B4GALT1, B4GALT2, B4GALT4, B4GALT3, ST3GAL6, ST8SIA1, FUT9, FUT7, FUT4, B3GNT2, B4GAT1, B3GNT4, B3GNT3, GCNT2

Subsystem: Glycosphingolipid biosynthesis-lacto and neolacto series